Oxford Tomato Core Model (cropsinsilico/ODE_FBA_Photosynthesis2021): leucine degradation I
Organism: an organism or community that the file does not name
6 reactions.

- 2-KETOGLUTARATE + L-Leucine <-> L-Glutamate + 2K-4CH3-PENTANOATE in the mitochondrion. BRANCHED-CHAINAMINOTRANSFERLEU-RXN:Branched-chain amino acid aminotransferase (EC 2.6.1.42), no gene assigned.
- 2K-4CH3-PENTANOATE + CO-A + NAD -> ISOVALERYL-COA + NADH + CARBON-DIOXIDE in the mitochondrion. 2KETO-4METHYL-PENTANOATE-DEHYDROG-RXN:NIL, no gene assigned.
- L-Leucine + 2-KETOGLUTARATE <-> L-Glutamate + 2K-4CH3-PENTANOATE in the plastid. BRANCHED-CHAINAMINOTRANSFERLEU-RXN:Branched-chain amino acid aminotransferase (EC 2.6.1.42), no gene assigned.
- 0.9 ATP + 3-METHYL-CROTONYL-COA + 0.1 aATP + H2CO3 -> TRANS-3-METHYL-GLUTACONYL-COA + 0.2 aADP + Pi + 0.8 ADP + 0.6 H+ in the mitochondrion. METHYLCROTONYL-COA-CARBOXYLASE-RXN:Methylcrotonyl-CoA carboxylase (EC 6.4.1.4), no gene assigned.
- TRANS-3-METHYL-GLUTACONYL-COA + H2O -> 3-HYDROXY-3-METHYL-GLUTARYL-COA in the mitochondrion. METHYLGLUTACONYL-COA-HYDRATASE-RXN:Methylglutaconyl-CoA hydratase (EC 4.2.1.18), no gene assigned.
- 3-HYDROXY-3-METHYL-GLUTARYL-COA -> 3-KETOBUTYRATE + ACETYL-COA in the mitochondrion. HYDROXYMETHYLGLUTARYL-COA-LYASE-RXN:Hydroxymethylglutaryl-CoA lyase (EC 4.1.3.4), no gene assigned.